Cardiolipin Biosynthesis CL(8:0/14:0/i-21:0/i-24:0) (SMP0230500)

Organism: Homo sapiens
Category: Metabolite Pathway / Metabolic

Description:
Cardiolipin (CL) is an important component of the inner mitochondrial membrane where it constitutes about 20% of the total lipid composition. It is essential for the optimal function of numerous enzymes that are involved in mitochondrial energy metabolism (Wikipedia). Cardiolipin biosynthesis occurs mainly in the mitochondria, but there also exists an alternative synthesis route for CDP-diacylglycerol that takes place in the endoplasmic reticulum. This second route may supplement this pathway. All membrane-localized enzymes are coloured dark green in the image. First, dihydroxyacetone phosphate (or glycerone phosphate) from glycolysis is used by the cytosolic enzyme glycerol-3-phosphate dehydrogenase [NAD(+)] to synthesize sn-glycerol 3-phosphate. Second, the mitochondrial outer membrane enzyme glycerol-3-phosphate acyltransferase esterifies an acyl-group to the sn-1 position of sn-glycerol 3-phosphate to form 1-acyl-sn-glycerol 3-phosphate (lysophosphatidic acid or LPA). Third, the enzyme 1-acyl-sn-glycerol-3-phosphate acyltransferase converts LPA into phosphatidic acid (PA or 1,2-diacyl-sn-glycerol 3-phosphate) by esterifying an acyl-group to the sn-2 position of the glycerol backbone. PA is then transferred to the inner mitochondrial membrane to continue cardiolipin synthesis. Fourth, magnesium-dependent phosphatidate cytidylyltransferase catalyzes the conversion of PA into CDP-diacylglycerol. Fifth, CDP-diacylglycerol--glycerol-3-phosphate 3-phosphatidyltransferase synthesizes phosphatidylglycerophosphate (PGP). Sixth, phosphatidylglycerophosphatase and protein-tyrosine phosphatase dephosphorylates PGP to form phosphatidylglycerol (PG). Last, cardiolipin synthase catalyzes the synthesis of cardiolipin by transferring a phosphatidyl group from a second CDP-diacylglycerol to PG. It requires a divalent metal cation cofactor.

Proteins:
Glycerol-3-phosphate dehydrogenase [NAD(+)], cytoplasmic (GPD1, P21695); 1-Acyl-sn-glycerol-3-phosphate acyltransferase epsilon (AGPAT5, Q9NUQ2); Phosphatidate cytidylyltransferase 2 (CDS2, O95674); CDP-diacylglycerol--glycerol-3-phosphate 3-phosphatidyltransferase, mitochondrial (PGS1, Q32NB8); Phosphatidylglycerophosphatase and protein-tyrosine phosphatase 1 (PTPMT1, Q8WUK0); Cardiolipin synthase (CRLS1, Q9UJA2); Glycerol-3-phosphate acyltransferase

Genes in the diagram:
GPAM

Metabolites:
CDP-DG(i-21:0/i-24:0); Coenzyme A; Cytidine monophosphate; Cytidine triphosphate; Dihydroxyacetone phosphate; Glycerol 3-phosphate; Hydrogen Ion; LysoPA(8:0/0:0); NAD; NADH; Octanoyl-CoA; PA(8:0/14:0); PG(16:0/16:0); Phosphate; Pyrophosphate; Tetradecanoyl-CoA ; Water

Reactions among these elements:
1. Dihydroxyacetone phosphate + NADH => Glycerol 3-phosphate + NAD; catalysed by Glycerol-3-phosphate dehydrogenase [NAD(+)], cytoplasmic (GPD1)
2. Octanoyl-CoA + Glycerol 3-phosphate => Coenzyme A + LysoPA(8:0/0:0); catalysed by Glycerol-3-phosphate acyltransferase (GPAM)
3. LysoPA(8:0/0:0) + Tetradecanoyl-CoA  => Coenzyme A + PA(8:0/14:0); catalysed by 1-Acyl-sn-glycerol-3-phosphate acyltransferase epsilon

References:
PMID 16678169, PMID 21173190, PMID 22409430, PMID 18238778, PMID 24549054, PMID 7772607, PMID 14702039, PMID 17974005